One subsystem of . (ModelSEED/MicrobiomeNotebooks), a genome-scale metabolic model of Alistipes onderdonkii WAL 8169 = DSM 19147: 37 reactions and 16 genes.
The model file names no subsystems; reactions are grouped by the subsystem or pathway that their identifiers have in BiGG, VMH, KEGG or MetaCyc, so a group may be only a fragment of its pathway.

1. (3R)-3-Hydroxybutanoyl-[acyl-carrier-protein] hydro-lyase, EC 2.3.1.85, 2.3.1.86, 4.2.1.58
   (R)-3-Hydroxyoctanoyl-[acyl-carrier protein] <=> H2O + (2E)-Octenoyl-[acp]  (cytosol)
   Genes: EMIPPF_06335 or EMIPPF_11780

2. Octanoyl-[acyl-carrier protein]:malonyl-CoA C-acyltransferase(decarboxylating, oxoacyl- and enoyl-reducing), EC 1.3.1.9, 2.3.1.86
   NADH + H+ + (2E)-Octenoyl-[acp] => NAD + Octanoyl-ACP  (cytosol)
   Genes: EMIPPF_03465

3. fatty-acyl-ACP hydrolase, EC 3.1.2.-, 3.1.2.14
   H2O + Octanoyl-ACP => H+ + octanoate + ACP  (cytosol)
   Genes: EMIPPF_00885

4. [Acyl-carrier-protein] acetyltransferase
   CoA + H+ + hexadecanoyl-acp <=> Palmitoyl-CoA + ACP  (cytosol)
   Genes: EMIPPF_01310

5. Malonyl-CoA:[acyl-carrier-protein] S-malonyltransferase, EC 2.3.1.39, 2.3.1.85, 2.3.1.86
   H+ + Malonyl-CoA + ACP <=> CoA + Malonyl-acyl-carrierprotein-  (cytosol)
   Genes: (EMIPPF_06285 or EMIPPF_06310 or EMIPPF_10805) and EMIPPF_01310

6. butyryl-[acyl-carrier protein]:malonyl-[acyl-carrier-protein] C-acyltransferase (decarboxylating), EC 2.3.1.179, 2.3.1.180, 2.3.1.41
   Butyryl-ACP + Malonyl-acyl-carrierprotein- => CO2 + 3-Oxohexanoyl-[acp] + ACP  (cytosol)
   Genes: EMIPPF_09745 or EMIPPF_06280 or EMIPPF_06315 or EMIPPF_10810

7. (3R)-3-Hydroxyhexanoyl-[acyl-carrier-protein]:NADP+ oxidoreductase, EC 1.1.1.100, 2.3.1.85, 2.3.1.86
   NADP + D-3-Hydroxyhexanoyl-[acp] <=> NADPH + 3-Oxohexanoyl-[acp]  (cytosol)
   Genes: EMIPPF_14855 or EMIPPF_14855

8. acetyl-CoA:[acyl-carrier-protein] S-acetyltransferase, EC 2.3.1.179, 2.3.1.180, 2.3.1.38
   Acetyl-CoA + ACP <=> CoA + Acetyl-ACP  (cytosol)
   Genes: EMIPPF_06285 or EMIPPF_06310 or EMIPPF_10805

9. Acyl-[acyl-carrier-protein]:malonyl-[acyl-carrier-protein] C-acyltransferase (decarboxylating), EC 2.3.1.179, 2.3.1.180, 2.3.1.41
   Malonyl-acyl-carrierprotein- + Acetyl-ACP => CO2 + Acetoacetyl-ACP + ACP  (cytosol)
   Genes: EMIPPF_09745 or EMIPPF_06280 or EMIPPF_06315 or EMIPPF_10810

10. (3R)-3-Hydroxybutanoyl-[acyl-carrier protein]:NADP+ oxidoreductase, EC 1.1.1.100, 2.3.1.85, 2.3.1.86
   NADP + (R)-3-Hydroxybutanoyl-[acyl-carrier protein] <=> NADPH + Acetoacetyl-ACP  (cytosol)
   Genes: EMIPPF_14855 or EMIPPF_14855

11. hexanoyl-[acyl-carrier protein]:malonyl-[acyl-carrier-protein] C-acyltransferase (decarboxylating), EC 2.3.1.179, 2.3.1.180, 2.3.1.41
   H+ + Hexanoyl-ACP + Malonyl-acyl-carrierprotein- => CO2 + 3-oxooctanoyl-acp + ACP  (cytosol)
   Genes: EMIPPF_09745 or EMIPPF_06280 or EMIPPF_06315 or EMIPPF_10810

12. (3R)-3-Hydroxyoctanoyl-[acyl-carrier-protein]:NADP+ oxidoreductase, EC 1.1.1.100, 2.3.1.85, 2.3.1.86
   NADP + (R)-3-Hydroxyoctanoyl-[acyl-carrier protein] <=> NADPH + H+ + 3-oxooctanoyl-acp  (cytosol)
   Genes: EMIPPF_14855 or EMIPPF_14855

13. FabH, EC 2.3.1.180
   Acetyl-CoA + Malonyl-acyl-carrierprotein- => CoA + CO2 + Acetoacetyl-ACP  (cytosol)
   Genes: EMIPPF_09745

14. Decanoyl-[acyl-carrier protein]:malonyl-[acyl-carrier-protein] C-acyltransferase (decarboxylating), EC 2.3.1.179, 2.3.1.180, 2.3.1.41
   Decanoyl-ACP + Malonyl-acyl-carrierprotein- => CO2 + 3-oxododecanoyl-acp + ACP  (cytosol)
   Genes: EMIPPF_09745 or EMIPPF_06280 or EMIPPF_06315 or EMIPPF_10810

15. (3R)-3-Hydroxydodecanoyl-[acyl-carrier-protein]:NADP+ oxidoreductase, EC 1.1.1.100, 2.3.1.85, 2.3.1.86
   NADP + D-3-Hydroxydodecanoyl-[acp] <=> NADPH + 3-oxododecanoyl-acp  (cytosol)
   Genes: EMIPPF_14855 or EMIPPF_14855

16. dodecanoyl-[acyl-carrier-protein]:malonyl-[acyl-carrier-protein] C-acyltransferase (decarboxylating), EC 2.3.1.179, 2.3.1.180, 2.3.1.41
   Dodecanoyl-ACP + Malonyl-acyl-carrierprotein- => CO2 + 3-oxotetradecanoyl-acp + ACP  (cytosol)
   Genes: EMIPPF_09745 or EMIPPF_06280 or EMIPPF_06315 or EMIPPF_10810

17. (3R)-3-Hydroxytetradecanoyl-[acyl-carrier-protein]:NADP+ oxidoreductase, EC 1.1.1.100, 2.3.1.85, 2.3.1.86
   NADP + HMA <=> NADPH + 3-oxotetradecanoyl-acp  (cytosol)
   Genes: EMIPPF_14855 or EMIPPF_14855

18. Tetradecanoyl-[acyl-carrier protein]:malonyl-[acyl-carrier-protein] C-acyltransferase (decarboxylating), EC 2.3.1.179, 2.3.1.180, 2.3.1.41
   Myristoyl-ACP + Malonyl-acyl-carrierprotein- => CO2 + 3-oxohexadecanoyl-acp + ACP  (cytosol)
   Genes: EMIPPF_09745 or EMIPPF_06280 or EMIPPF_06315 or EMIPPF_10810

19. (3R)-3-Hydroxypalmitoyl-[acyl-carrier-protein]:NADP+ oxidoreductase, EC 1.1.1.100, 2.3.1.85, 2.3.1.86
   NADP + R-3-hydroxypalmitoyl-acyl-carrierprotein- <=> NADPH + 3-oxohexadecanoyl-acp  (cytosol)
   Genes: EMIPPF_14855 or EMIPPF_14855

20. Octanoyl-[acyl-carrier protein]:malonyl-[acyl-carrier-protein] C-acyltransferase (decarboxylating), EC 2.3.1.179, 2.3.1.180, 2.3.1.41
   Octanoyl-ACP + Malonyl-acyl-carrierprotein- => CO2 + 3-oxodecanoyl-acp + ACP  (cytosol)
   Genes: EMIPPF_09745 or EMIPPF_06280 or EMIPPF_06315 or EMIPPF_10810

21. (3R)-3-Hydroxydecanoyl-[acyl-carrier-protein]:NADP+ oxidoreductase, EC 1.1.1.100, 2.3.1.85, 2.3.1.86
   NADP + (R)-3-Hydroxydecanoyl-[acyl-carrier protein] <=> NADPH + H+ + 3-oxodecanoyl-acp  (cytosol)
   Genes: EMIPPF_14855 or EMIPPF_14855

22. (3R)-3-Hydroxybutanoyl-[acyl-carrier-protein] hydro-lyase, EC 4.2.1.58
   (R)-3-Hydroxybutanoyl-[acyl-carrier protein] <=> H2O + But-2-enoyl-[acyl-carrier protein]  (cytosol)
   Genes: EMIPPF_06335 or EMIPPF_11780

23. Butyryl-[acyl-carrier protein]:malonyl-CoA C-acyltransferase(decarboxylating, oxoacyl- and enoyl-reducing), EC 1.3.1.9, 2.3.1.86
   NADH + 2 H+ + But-2-enoyl-[acyl-carrier protein] => NAD + Butyryl-ACP  (cytosol)
   Genes: EMIPPF_03465

24. (3R)-3-Hydroxypalmitoyl-[acyl-carrier-protein] hydro-lyase, EC 2.3.1.85, 2.3.1.86, 4.2.1.59
   HMA <=> H2O + (2E)-Tetradecenoyl-[acp]  (cytosol)
   Genes: EMIPPF_06335 or EMIPPF_11780

25. Tetradecanoyl-[acyl-carrier protein]:malonyl-CoA C-acyltransferase(decarboxylating, oxoacyl- and enoyl-reducing), EC 1.3.1.9, 2.3.1.86
   NADH + 2 H+ + (2E)-Tetradecenoyl-[acp] => NAD + Myristoyl-ACP  (cytosol)
   Genes: EMIPPF_03465

26. (3R)-3-Hydroxybutanoyl-[acyl-carrier-protein] hydro-lyase, EC 2.3.1.85, 2.3.1.86, 4.2.1.58
   D-3-Hydroxyhexanoyl-[acp] <=> H2O + (2E)-Hexenoyl-[acp]  (cytosol)
   Genes: EMIPPF_06335 or EMIPPF_11780

27. Hexanoyl-[acyl-carrier protein]:malonyl-CoA C-acyltransferase(decarboxylating, oxoacyl- and enoyl-reducing), EC 1.3.1.9, 2.3.1.86
   NADH + H+ + (2E)-Hexenoyl-[acp] => NAD + Hexanoyl-ACP  (cytosol)
   Genes: EMIPPF_03465

28. (3R)-3-Hydroxybutanoyl-[acyl-carrier-protein] hydro-lyase, EC 2.3.1.85, 2.3.1.86, 4.2.1.58
   D-3-Hydroxydodecanoyl-[acp] <=> H2O + (2E)-Dodecenoyl-[acp]  (cytosol)
   Genes: EMIPPF_06335 or EMIPPF_11780

29. Dodecanoyl-[acyl-carrier protein]:malonyl-CoA C-acyltransferase(decarboxylating, oxoacyl- and enoyl-reducing), EC 1.3.1.9, 2.3.1.86
   NADH + 2 H+ + (2E)-Dodecenoyl-[acp] => NAD + Dodecanoyl-ACP  (cytosol)
   Genes: EMIPPF_03465

30. Dodecanoyl-[acyl-carrier-protein] hydrolase, EC 3.1.2.14, 3.1.2.21
   H2O + Dodecanoyl-ACP => H+ + ddca + ACP  (cytosol)
   Genes: EMIPPF_00885

31. (3R)-3-Hydroxypalmitoyl-[acyl-carrier-protein] hydro-lyase, EC 2.3.1.85, 2.3.1.86, 4.2.1.61
   R-3-hydroxypalmitoyl-acyl-carrierprotein- <=> H2O + (2E)-Hexadecenoyl-[acp]  (cytosol)
   Genes: EMIPPF_06335 or EMIPPF_11780

32. Hexadecanoyl-[acyl-carrier protein]:malonyl-CoA C-acyltransferase(decarboxylating, oxoacyl- and enoyl-reducing), EC 1.3.1.9, 2.3.1.86
   NADH + H+ + (2E)-Hexadecenoyl-[acp] => NAD + hexadecanoyl-acp  (cytosol)
   Genes: EMIPPF_03465

33. Oleoyl-[acyl-carrier-protein] hydrolase, EC 2.3.1.85, 3.1.2.14
   H2O + hexadecanoyl-acp => Palmitate + ACP  (cytosol)
   Genes: EMIPPF_00885

34. Palmitate:CoA ligase (AMP-forming), EC 6.2.1.3
   ATP + CoA + Palmitate => PPi + AMP + H+ + Palmitoyl-CoA  (cytosol)
   Genes: EMIPPF_01225 or EMIPPF_10300 or EMIPPF_15265

35. (3R)-3-Hydroxybutanoyl-[acyl-carrier-protein] hydro-lyase, EC 2.3.1.85, 2.3.1.86, 4.2.1.58
   (R)-3-Hydroxydecanoyl-[acyl-carrier protein] <=> H2O + H+ + (2E)-Decenoyl-[acp]  (cytosol)
   Genes: EMIPPF_06335 or EMIPPF_11780

36. Decanoyl-[acyl-carrier protein]:malonyl-CoA C-acyltransferase(decarboxylating, oxoacyl- and enoyl-reducing), EC 1.3.1.9, 2.3.1.86
   NADH + 2 H+ + (2E)-Decenoyl-[acp] => NAD + Decanoyl-ACP  (cytosol)
   Genes: EMIPPF_03465

37. fatty-acyl-ACP hydrolase, EC 3.1.2.-, 3.1.2.14
   H2O + Decanoyl-ACP => H+ + Decanoate + ACP  (cytosol)
   Genes: EMIPPF_00885

Genes: EMIPPF_06335, EMIPPF_11780, EMIPPF_09745, EMIPPF_06280, EMIPPF_06315, EMIPPF_10810, EMIPPF_03465, EMIPPF_01310, EMIPPF_14855, EMIPPF_00885, EMIPPF_06285, EMIPPF_06310, EMIPPF_10805, EMIPPF_01225, EMIPPF_10300, EMIPPF_15265

Subsystem: Fatty acid biosynthesis